Primary bile acid biosynthesis in Limosilactobacillus panis DSM 6035
Subsystem of Lactobacillus panis DSM 6035 (Tjmoutinho/Lactobacillus), a genome-scale metabolic model of Limosilactobacillus panis DSM 6035. It holds 8 reactions and 3 genes.
The model file names no subsystems; reactions are grouped by the subsystem or pathway that their identifiers have in BiGG, VMH, KEGG or MetaCyc, so a group may be only a fragment of its pathway.

1. chenodeoxycholoyltaurine amidohydrolase, EC 3.5.1.24, 3.5.1.74
   H2O + Taurochenodeoxycholate <=> Taurine + Chenodiol  (cytosol)
   Genes: 1423782_._4_._peg_._1640

2. Taurocholate amidohydrolase, EC 3.5.1.24
   H2O + Taurocholate <=> Taurine + Cholate  (cytosol)
   Genes: 1423782_._4_._peg_._1640

3. Glycocholate amidohydrolase, EC 3.5.1.24
   H2O + Glycocholate <=> Glycine + Cholate  (cytosol)
   Genes: 1423782_._4_._peg_._1640

4. Glycochenodeoxycholate amidohydrolase, EC 3.5.1.24
   H2O + Glycochenodeoxycholate <=> Glycine + Chenodiol  (cytosol)
   Genes: 1423782_._4_._peg_._1640

5. 3alpha,7alpha,12alpha-trihydroxy-5beta-cholanoyl-CoA:propanoyl-CoA C-acyltransferase, EC 2.3.1.176
   Propionyl-CoA + Choloyl-CoA <=> CoA + 3alpha,7alpha,12alpha-Trihydroxy-5beta-24-oxocholestanoyl-CoA  (cytosol)
   Genes: 1423782_._4_._peg_._1727

6. 3alpha,7alpha,12alpha,24-tetrahydroxy-5beta-cholestanoyl-CoA:NAD+ oxidoreductase, EC 1.1.1.35
   NAD + 3alpha,7alpha,12alpha,24-Tetrahydroxy-5beta-cholestanoyl-CoA <=> NADH + H+ + 3alpha,7alpha,12alpha-Trihydroxy-5beta-24-oxocholestanoyl-CoA  (cytosol)
   Genes: 1423782_._4_._peg_._612

7. 3alpha,7alpha,24-trihydroxy-5beta-cholestanoyl-CoA:NAD+ oxidoreductase, EC 1.1.1.35
   NAD + 3alpha,7alpha,24-Trihydroxy-5beta-cholestanoyl-CoA <=> NADH + H+ + 3alpha,7alpha-Dihydroxy-5beta-24-oxocholestanoyl-CoA  (cytosol)
   Genes: 1423782_._4_._peg_._612

8. Propanoyl-CoA:acetyl-CoA C-acyltransferase, EC 2.3.1.176
   Propionyl-CoA + Chenodeoxycholoyl-CoA <=> CoA + 3alpha,7alpha-Dihydroxy-5beta-24-oxocholestanoyl-CoA  (cytosol)
   Genes: 1423782_._4_._peg_._1727